# Ubiquinone and other terpenoid-quinone biosynthesis - Streptococcus sp. VT 162
KEGG pathway stv00130
Organism: Streptococcus sp. VT 162 (Prokaryotes > Bacteria > Bacilli > Streptococcus)
Genes are placed on KEGG's reference pathway by orthology. The organism may not use every step.
Class: Metabolism > Metabolism of cofactors and vitamins

Ubiquinone (UQ), also called coenzyme Q, and plastoquinone (PQ) are electron carriers in oxidative phosphorylation and photosynthesis, respectively. The quinoid nucleus of ubiquinone is derived from the shikimate pathway; 4-hydroxybenzoate is directly formed from chorismate in bacteria, while it can be formed from either chorismate or tyrosine in yeast. The following biosynthesis of terpenoid moiety involves reactions of prenylation, decarboxylation, and three hydroxylations alternating with three methylations. The order of these reactions are somewhat different between bacteria and yeast. Phylloquinone (vitamin K1), menaquinone (vitamin K2), and tocopherol (vitamin E) are fat-soluble vitamins. Phylloquinone is a compound present in all photosynthetic plants serving as a cofactor for photosystem I-mediated electron transport. Menaquinone is an obligatory component of the electron-transfer pathway in bacteria.

## Reactions
  Phylloquinone => Phylloquinol. Phylloquinone + NADH + H+ <=> Phylloquinol + NAD+ (R03816, EC 1.6.5.2). Catalysed by NAD(P)H dehydrogenase (quinone): V470_04215.
  Menaquinone => Menaquinol. Menaquinone + H+ + NADH <=> Menaquinol + NAD+ (R02964, EC 1.6.5.2). Catalysed by NAD(P)H dehydrogenase (quinone): V470_04215.
